AGORA2 Streptococcus mutans G123: Vitamin B12 metabolism
Organism: Streptococcus mutans G123
10 reactions and 1 gene.

reaction | equation | compartment | EC | gene rule | PMID
ADCYRS: adenosylcobyric acid synthase (glutamine-hydrolysing) | Adenosyl cobyrinate diamide + 4 ATP + 4 L-glutamine + 4 Water -> adenosyl-cobyric acid + 4 ADP + 4 L-glutamate + 4 proton + 4 hydrogenphosphate | cytosol | 6.3.5.10 | 857134.3.1696.peg | -
CBIAT: Cobinamide adenyltransferase | ATP + Cobinamide + proton <-> Adenosyl cobinamide + triphosphate(5-) | cytosol | 2.5.1.17 | - | -
ADOCBIK: Adenosyl cobinamide kinase | Adenosyl cobinamide + ATP -> Adenosyl cobinamide phosphate + ADP + proton | cytosol | 2.7.1.156 | - | -
ACBIPGT: Adenosyl cobinamide phosphate guanyltransferase | Adenosyl cobinamide phosphate + GTP + proton -> Adenosine-GDP-cobinamide + Diphosphate | cytosol | 2.7.1.156 | - | -
ADOCBLS: Adenosylcobalamin 5-phosphate synthase | Adenosine-GDP-cobinamide + N1-(alpha-D-ribosyl)-5,6-dimethylbenzimidazole -> Adenosylcobalamin + GMP + proton | cytosol | 3.1.3.73 | - | -
PPPGO3: protoporphyrinogen oxidase (anaerobic) | 3 Fumarate + Protoporphyrinogen IX -> Protoporphyrin + 3 Succinate | cytosol | 1.3.3.4 | - | -
RZ5PP: alpha-ribazole 5-phosphate phosphatase | N1-(5-Phospho-alpha-D-ribosyl)-5,6-dimethylbenzimidazole + Water -> hydrogenphosphate + N1-(alpha-D-ribosyl)-5,6-dimethylbenzimidazole | cytosol | 3.1.3.- | - | -
UPP3MT: uroporphyrinogen methyltransferase | 2 S-Adenosyl-L-methionine + Uroporphyrinogen III -> 2 S-Adenosyl-L-homocysteine + dihydrosirohydrochlorin + proton | cytosol | 2.1.1.107 | - | -
SHCHD2: sirohydrochlorin dehydrogenase (NAD) | dihydrosirohydrochlorin + Nicotinamide adenine dinucleotide -> proton + Nicotinamide adenine dinucleotide - reduced + sirohydrochlorin | cytosol | 1.3.1.76, 2.1.1.107 | - | -
SHCHF: sirohydrochlorin ferrochelatase | Fe2+ + sirohydrochlorin -> 3 proton + Siroheme | cytosol | 2.1.1.107, 1.3.1.76, 4.99.1.4 | - | -